One subsystem of AGORA2 Bacteroides fragilis HMW 615, a genome-scale metabolic model of Bacteroides fragilis HMW 615, version 2.01: 22 reactions and 33 genes.

- 5-Dehydro-D-gluconate + H+ + NADPH ⇌ D-gluconate + NADP+ in the cytosol. 5-dehydro-D-gluconate reductase (EC 1.1.1.69), encoded by WP_005813937.1.
- ATP + 2-deoxy-D-ribose → 2-deoxy-D-ribose 5-phosphate(2-) + ADP + H+ in the cytosol. Deoxyribokinase (EC 2.7.1.15), encoded by HMPREF1204_RS15215.
- 2-deoxy-D-ribose 5-phosphate(2-) ⇌ Acetaldehyde + Glyceraldehyde 3-phosphate in the cytosol. 2-Deoxy-D-ribose-5-phosphate acetaldehyde-lyase (EC 4.1.2.4), encoded by HMPREF1204_RS16510.
- Glyceraldehyde 3-phosphate + Sedoheptulose 7-phosphate ⇌ D-Erythrose 4-phosphate + D-Fructose 6-phosphate in the cytosol. Transaldolase (EC 2.2.1.2), encoded by 1073387.4.2103_41.peg.
- Sedoheptulose 1,7-bisphosphate ⇌ Dihydroxyacetone phosphate + D-Erythrose 4-phosphate in the cytosol. Sedoheptulose 1,7-bisphosphate D-glyceraldehyde-3-phosphate-lyase (EC 4.1.2.13), encoded by HMPREF1204_RS12090 or HMPREF1204_RS11850.
- D-Erythrose 4-phosphate + D-xylulose 5-phosphate(2-) ⇌ D-Fructose 6-phosphate + Glyceraldehyde 3-phosphate in the cytosol. Transketolase (EC 2.2.1.1), encoded by 1073387.4.3670_42.peg.
- H+ + Thiamine diphosphate + D-xylulose 5-phosphate(2-) ⇌ alpha,beta-Dihydroxyethyl-ThDP + Glyceraldehyde 3-phosphate in the cytosol. D-xylulose-5-phosphate:thiamin diphosphate glycolaldehydetransferase, encoded by WP_005814284.1 or WP_005785062.1.
- alpha-D-Ribose 5-phosphate + D-xylulose 5-phosphate(2-) ⇌ Glyceraldehyde 3-phosphate + Sedoheptulose 7-phosphate in the cytosol. Transketolase (EC 2.2.1.1), encoded by 1073387.4.3670_42.peg.
- ATP + Sedoheptulose 7-phosphate → ADP + H+ + Sedoheptulose 1,7-bisphosphate in the cytosol. ATPSedoheptulose 7-phosphate 1-phosphotransferase (EC 2.7.1.11), encoded by HMPREF1204_RS02905 or HMPREF1204_RS16815 or WP_005790668.1 or WP_005779516.1.
- 2-Deoxy-D-ribose 1-phosphate ⇌ 2-deoxy-D-ribose 5-phosphate(2-) in the cytosol. 2-Deoxy-D-Ribose 1-Phosphate 1, 5-Phosphomutase Ec:5.4.2.7, encoded by HMPREF1204_RS13270.
- 2-Dehydro-3-deoxy-D-gluconate 6-phosphate → Glyceraldehyde 3-phosphate + Pyruvate in the cytosol. 2-dehydro-3-deoxy-phosphogluconate aldolase (EC 4.1.2.14), no gene assigned.
- beta-D-glucose 6-phosphate + NADP+ ⇌ 6-phospho-D-glucono-1,5-lactone + H+ + NADPH in the cytosol. beta-D-Glucose-6-phosphateNADP+ 1-oxoreductase (EC 1.1.1.49), encoded by 1073387.4.3866_46.peg.
- 6-phospho-D-glucono-1,5-lactone + H2O → 6-Phospho-D-gluconate + H+ in the cytosol. 6-Phosphogluconolactonase (EC 3.1.1.31), encoded by 1073387.4.3867_31.peg.
- 6-Phospho-D-gluconate + NADP+ → CO2 + NADPH + D-ribulose 5-phosphate(2-) in the cytosol. Phosphogluconate Dehydrogenase (EC 1.1.1.351, 1.1.1.44), encoded by 1073387.4.3865_18.peg.
- D-ribulose 5-phosphate(2-) ⇌ D-xylulose 5-phosphate(2-) in the cytosol. Ribulose 5-Phosphate 3-Epimerase (EC 5.1.3.1), encoded by (WP_005802152.1 or HMPREF1204_RS02200) or (HMPREF1204_RS03340 or WP_005787720.1 or WP_005817306.1 or HMPREF1204_RS20550 or HMPREF1204_RS08120 or WP_005813018.1).
- alpha-D-Ribose 5-phosphate ⇌ D-ribulose 5-phosphate(2-) in the cytosol. Ribose-5-Phosphate Isomerase (EC 5.3.1.6), encoded by 1073387.4.3669_40.peg or 1073387.4.4008_39.peg.
- D-Glucose 6-phosphate + NADP+ → 6-phospho-D-glucono-1,5-lactone + H+ + NADPH in the cytosol. glucose 6-phosphate dehydrogenase, encoded by 1073387.4.3866_46.peg.
- alpha-D-Ribose 1-phosphate ⇌ alpha-D-Ribose 5-phosphate in the cytosol. Phosphopentomutase (EC 5.4.2.-, 5.4.2.2, 5.4.2.7), encoded by (WP_005817460.1 or HMPREF1204_RS02595) or HMPREF1204_RS13270.
- ATP + alpha-D-Ribose 5-phosphate ⇌ AMP + H+ + 5-Phospho-alpha-D-ribose 1-diphosphate in the cytosol. Phosphoribosylpyrophosphate Synthetase (EC 2.7.6.1), encoded by WP_005803456.1 or HMPREF1204_RS07830.
- ATP + D-ribose → ADP + H+ + alpha-D-Ribose 5-phosphate in the cytosol. Ribokinase (EC 2.7.1.15), encoded by HMPREF1204_RS15215.
- ATP + D-ribulose → ADP + H+ + D-ribulose 5-phosphate(2-) in the cytosol. D-Ribulokinase (EC 2.7.1.47), encoded by HMPREF1204_RS10015.
- ATP + D-xylulose → ADP + H+ + D-xylulose 5-phosphate(2-) in the cytosol. Xylulokinase (EC 2.7.1.17), encoded by HMPREF1204_RS07955.

Subsystem: Pentose phosphate pathway